Lactobacillus plantarum strain RI-507 (Tjmoutinho/Lactobacillus): Lysine biosynthesis
Organism: Lactiplantibacillus plantarum
7 reactions and 4 genes.
The model file names no subsystems; reactions are grouped by the subsystem or pathway that their identifiers have in BiGG, VMH, KEGG or MetaCyc, so a group may be only a fragment of its pathway.

reaction | equation | compartment | EC | gene rule | PMID
rxn01972_c: N6-Acetyl-LL-2,6-diaminoheptanedioate amidohydrolase | H2O + N-acetyl-LL-2,6-diaminopimelate ⇌ Acetate + LL-2,6-Diaminopimelate | cytosol | 3.5.1.47 | 1590_._372_._peg_._1818 | -
rxn01974_c: LL-2,6-Diaminoheptanedioate 2-epimerase | LL-2,6-Diaminopimelate ⇌ meso-2,6-Diaminopimelate | cytosol | 5.1.1.7 | 1590_._372_._peg_._3038 | -
rxn00313_c: meso-2,6-diaminoheptanedioate carboxy-lyase (L-lysine-forming) | H+ + meso-2,6-Diaminopimelate ⇌ CO2 + L-Lysine | cytosol | 4.1.1.20 | 1590_._372_._peg_._2343 | -
rxn02011_c: UDP-N-acetylmuramoyl-L-alanyl-D-glutamate:(L)-meso-2,6-diaminoheptanedioate gamma-ligase (ADP-forming) | ATP + meso-2,6-Diaminopimelate + UDP-N-acetylmuramoyl-L-alanyl-D-glutamate → ADP + Phosphate + H+ + UDP-N-acetylmuramoyl-L-alanyl-D-gamma-glutamyl-meso-2-6-diaminopimelate | cytosol | 6.3.2.13 | - | -
rxn03164_c: UDP-N-acetylmuramoyl-L-alanyl-D-glutamyl-meso-2,6-diaminoheptanedioate:D-alanyl-D-alanine ligase(ADP-forming) | ATP + Ala-Ala + UDP-N-acetylmuramoyl-L-alanyl-D-gamma-glutamyl-meso-2-6-diaminopimelate → ADP + Phosphate + H+ + UDP-N-acetylmuramoyl-L-alanyl-D-glutamyl-6-carboxy-L-lysyl-D-alanyl- D-alanine | cytosol | 6.3.2.10, 6.3.2.15 | - | -
rxn03012_c: rxn03012 | L-2-Amino-6-oxopimelate → H2O + H+ + tetrahydrodipicolinate | cytosol | 3.5.99.- | - | -
rxn03030_c: Acetyl-CoA:L-2,3,4,5-tetrahydrodipicolinate N2-acetyltransferase | H2O + Acetyl-CoA + tetrahydrodipicolinate ⇌ CoA + L-2-Acetamido-6-oxopimelate | cytosol | 2.3.1.89 | 1590_._372_._peg_._1817 | -